A KEGG organism pathway
Organism: Candidatus Jettenia sp. (Prokaryotes > Bacteria > Planctomycetota > Jettenia)
Genes are placed on KEGG's reference pathway by orthology. The organism may not use every step.
Only part of this genome's gene assignments is listed here.

Reactions:
  (S)-5-Oxo-2,5-dihydrofuran-2-acetate <=> 2-Oxo-2,3-dihydrofuran-5-acetate (R06990, EC 5.3.3.4). Catalysed by muconolactone D-isomerase: L3J17_01450.
  2-Carboxy-2,5-dihydro-5-oxofuran-2-acetate => 2-Oxo-2,3-dihydrofuran-5-acetate. 2-Carboxy-2,5-dihydro-5-oxofuran-2-acetate <=> 2-Oxo-2,3-dihydrofuran-5-acetate + CO2 (R03470, EC 4.1.1.44). Catalysed by 4-carboxymuconolactone decarboxylase: L3J17_06980.
  Phenol => 4-Hydroxybenzoate. 4-Hydroxybenzoate <=> Phenol + CO2 (R01238, EC 4.1.1.61). Catalysed by flavin prenyltransferase: L3J17_02855.

The pathway described above: Degradation of aromatic compounds - Candidatus Jettenia sp.
KEGG pathway jet01220
Class: Pathway map
